Oxidative Phosphorylation in an organism or community that the file does not name
Subsystem of E. coli iJR904 (bioasp/meneco-pp), a genome-scale metabolic model of an organism or community that the file does not name. It holds 46 reactions.
The model file names no subsystems; reactions are grouped by the subsystem or pathway that their identifiers have in BiGG, VMH, KEGG or MetaCyc, so a group may be only a fragment of its pathway.

- ADP C10H12N5O10P2 [cytosol] + 4 H+ [periplasm] + Phosphate [cytosol] ⇌ ATP C10H12N5O13P3 [cytosol] + 3 H+ [cytosol] + H2O [cytosol]. ATP synthase (four protons for one ATP) (periplasm) (EC 3.6.3.14), no gene assigned.
- Gamma-butyrobetainyl-CoA + L-Carnitine ⇌ Gamma-butyrobetaine + L-Carnitinyl-CoA in the cytosol. Gamma-butyrobetainyl-CoA: carnitine CoA transferase (EC 2.8.3.21), no gene assigned.
- L-Carnitine + Crotonobetainyl-CoA ⇌ Crotonobetaine + L-Carnitinyl-CoA in the cytosol. Crotonobetainyl-CoA: carnitine CoA transferase (EC 2.8.3.21), no gene assigned.
- L-Carnitinyl-CoA ⇌ H2O + Crotonobetainyl-CoA in the cytosol. Carnityl-CoA dehydratse (EC 4.2.1.149), no gene assigned.
- ATP C10H12N5O13P3 + CoA + Crotonobetaine → ADP C10H12N5O10P2 + Phosphate + Crotonobetainyl-CoA in the cytosol. Crotonobetaine-CoA Ligase, no gene assigned.
- ATP C10H12N5O13P3 + CoA + L-Carnitine → ADP C10H12N5O10P2 + L-Carnitinyl-CoA + Phosphate in the cytosol. Carnitine-CoA Ligase, no gene assigned.
- ATP C10H12N5O13P3 + CoA + crn-D → ADP C10H12N5O10P2 + Phosphate + D-carnitinyl-CoA in the cytosol. D-Carnitine-CoA Ligase, no gene assigned.
- 2 H+ [cytosol] + 0.5 O2 [cytosol] + Ubiquinol-8 [cytosol] → H2O [cytosol] + Ubiquinone-8 [cytosol] + 2 H+ [periplasm]. Cytochrome oxidase bd (ubiquinol-8: 2 protons) (periplasm), no gene assigned.
- 4 H+ [cytosol] + 0.5 O2 [cytosol] + Ubiquinol-8 [cytosol] → H2O [cytosol] + Ubiquinone-8 [cytosol] + 4 H+ [periplasm]. Cytochrome oxidase bo3 (ubiquinol-8: 4 protons) (periplasm), no gene assigned.
- Formate [periplasm] + 2 H+ [cytosol] + Ubiquinone-8 [cytosol] → CO2 [cytosol] + Ubiquinol-8 [cytosol] + H+ [periplasm]. Formate dehydrogenase (quinone-8) (periplasm), no gene assigned.
- Glycerol 3-phosphate + Ubiquinone-8 → Dihydroxyacetone phosphate + Ubiquinol-8 in the cytosol. Glycerol-3-phosphate dehydrogenase (ubiquinone-8), no gene assigned.
- glc-D [periplasm] + H2O [periplasm] + Ubiquinone-8 [cytosol] → D-Gluconate [periplasm] + Ubiquinol-8 [cytosol] + H+ [periplasm]. Glucose dehydrogenase (ubiquinone-8 as acceptor) (periplasm), no gene assigned.
- Hydrogen [cytosol] + 2 H+ [cytosol] + Ubiquinone-8 [cytosol] → Ubiquinol-8 [cytosol] + 2 H+ [periplasm]. Hydrogenase (ubiquinone-8: 2 protons) (periplasm), no gene assigned.
- lac-D + Ubiquinone-8 → Pyruvate + Ubiquinol-8 in the cytosol. D-lactate dehydrogenase, no gene assigned.
- H2O + Pyruvate + Ubiquinone-8 → CO2 + Acetate + Ubiquinol-8 in the cytosol. Pyruvate oxidase, no gene assigned.
- lac-L + Ubiquinone-8 → Pyruvate + Ubiquinol-8 in the cytosol. L-Lactate dehydrogenase (ubiquinone) (EC 1.1.2.3), no gene assigned.
- 4 H+ [cytosol] + NADH [cytosol] + Ubiquinone-8 [cytosol] → NAD+ [cytosol] + Ubiquinol-8 [cytosol] + 3 H+ [periplasm]. NADH dehydrogenase (ubiquinone-8 & 3 protons) (periplasm) (EC 1.6.5.3), no gene assigned.
- H+ + NADH + Ubiquinone-8 → NAD+ + Ubiquinol-8 in the cytosol. NADH dehydrogenase (ubiquinone-8 ), no gene assigned.
- H+ + NADPH + Ubiquinone-8 → NADP+ + Ubiquinol-8 in the cytosol. NADPH Quinone Reductase (Ubiquinone-8), no gene assigned.
- NAD+ + NADPH → NADP+ + NADH in the cytosol. NAD transhydrogenase (EC 1.6.1.1, 1.6.1.2, 1.6.1.3), no gene assigned.
- 2 H+ [cytosol] + Nitrate [cytosol] + Ubiquinol-8 [cytosol] → Nitrite [cytosol] + H2O [cytosol] + Ubiquinone-8 [cytosol] + 2 H+ [periplasm]. Nitrate reductase (Ubiquinol-8) (periplasm), no gene assigned.
- 5 H+ + 3 NADH + Nitrite → 2 H2O + Ammonium + 3 NAD+ in the cytosol. Nitrite Reductase (NADH) (EC 1.7.1.15, 1.7.1.4), no gene assigned.
- 2 O2 + Ubiquinol-8 → 2 H+ + 2 Superoxide anion + Ubiquinone-8 in the cytosol. Quinol monooxygenase (Ubiquinol-8), no gene assigned.
- Ubiquinone-8 + Succinate → Fumarate + Ubiquinol-8 in the cytosol. Succinate dehydrogenase (irreversible), no gene assigned.
- 2 H+ [periplasm] + NADH [cytosol] + NADP+ [cytosol] → 2 H+ [cytosol] + NADPH [cytosol] + NAD+ [cytosol]. NAD(P) transhydrogenase (periplasm) (EC 1.6.1.1), no gene assigned.
- H+ + NADPH + Oxidized thioredoxin → NADP+ + Reduced thioredoxin in the cytosol. Thioredoxin reductase (NADPH) (EC 1.6.4.5, 1.8.1.9), no gene assigned.
- 2 H+ [cytosol] + Menaquinol 8 [cytosol] + 0.5 O2 [cytosol] → Menaquinone 8 [cytosol] + H2O [cytosol] + 2 H+ [periplasm]. Cytochrome oxidase bd (menaquinol-8: 2 protons) (periplasm), no gene assigned.
- Formate [periplasm] + 2 H+ [cytosol] + Menaquinone 8 [cytosol] → CO2 [cytosol] + Menaquinol 8 [cytosol] + H+ [periplasm]. Formate Dehydrogenase (menaquinone-8) (periplasm), no gene assigned.
- Dimethyl sulfoxide + Menaquinol 8 → Dimethyl sulfide + Menaquinone 8 + H2O in the cytosol. Dimethyl sulfoxide reductase (Menaquinol 8), no gene assigned.
- Glycerol 3-phosphate + Menaquinone 8 → Menaquinol 8 + Dihydroxyacetone phosphate in the cytosol. Glycerol-3-phosphate dehydrogenase (menaquinone-8), no gene assigned.
- Dimethyl sulfoxide [periplasm] + Menaquinol 8 [cytosol] → Dimethyl sulfide [periplasm] + Menaquinone 8 [cytosol] + H2O [periplasm]. Dimethyl sulfoxide reductase (Menaquinol 8) (periplasm), no gene assigned.
- Hydrogen [cytosol] + 2 H+ [cytosol] + Menaquinone 8 [cytosol] → Menaquinol 8 [cytosol] + 2 H+ [periplasm]. Hydrogenase (menaquinone8: 2 protons) (periplasm), no gene assigned.
- 2 H+ [cytosol] + Menaquinol 8 [cytosol] + Nitrate [cytosol] → Nitrite [cytosol] + Menaquinone 8 [cytosol] + H2O [cytosol] + 2 H+ [periplasm]. Nitrate reductase (Menaquinol-8) (periplasm), no gene assigned.
- H+ + Menaquinone 8 + NADH → Menaquinol 8 + NAD+ in the cytosol. NADH dehydrogenase (menaquinone-8 & 0 protons), no gene assigned.
- H+ + Menaquinol 8 + Trimethylamine N-oxide → Menaquinone 8 + H2O + Trimethylamine in the cytosol. Trimethylamine N-oxide reductase (menaquinol 8), no gene assigned.
- H+ + Menaquinone 8 + NADPH → NADP+ + Menaquinol 8 in the cytosol. NADPH Quinone Reductase (Menaquinone-8), no gene assigned.
- H+ [periplasm] + Menaquinol 8 [cytosol] + Trimethylamine N-oxide [periplasm] → Menaquinone 8 [cytosol] + Trimethylamine [periplasm] + H2O [periplasm]. Trimethylamine N-oxide reductase (menaquinol 8) (periplasm), no gene assigned.
- 2-Demethylmenaquinol 8 + Dimethyl sulfoxide → Dimethyl sulfide + H2O + 2-Demethylmenaquinone 8 in the cytosol. Dimethyl sulfoxide reductase (Demethylmenaquinol 8), no gene assigned.
- 2-Demethylmenaquinone 8 + Glycerol 3-phosphate → 2-Demethylmenaquinol 8 + Dihydroxyacetone phosphate in the cytosol. Glycerol-3-phosphate dehydrogenase (demethylmenaquinone-8) (EC 1.1.99.5), no gene assigned.
- 2-Demethylmenaquinol 8 [cytosol] + Dimethyl sulfoxide [periplasm] → Dimethyl sulfide [periplasm] + 2-Demethylmenaquinone 8 [cytosol] + H2O [periplasm]. Dimethyl sulfoxide reductase (Demethylmenaquinol 8) (periplasm), no gene assigned.
- 2-Demethylmenaquinone 8 [cytosol] + Hydrogen [cytosol] + 2 H+ [cytosol] → 2-Demethylmenaquinol 8 [cytosol] + 2 H+ [periplasm]. Hydrogenase (Demethylmenaquinone-8: 2 protons) (periplasm) (EC 1.18.99.1), no gene assigned.
- 2-Demethylmenaquinol 8 + H+ + Trimethylamine N-oxide → H2O + Trimethylamine + 2-Demethylmenaquinone 8 in the cytosol. Trimethylamine N-oxide reductase (demethylmenaquinol 8), no gene assigned.
- 2-Demethylmenaquinone 8 [cytosol] + 4 H+ [cytosol] + NADH [cytosol] → 2-Demethylmenaquinol 8 [cytosol] + NAD+ [cytosol] + 3 H+ [periplasm]. NADH dehydrogenase (demethylmenaquinone-8 & 3 protons) (periplasm) (EC 1.6.5.3), no gene assigned.
- 2-Demethylmenaquinol 8 [cytosol] + H+ [periplasm] + Trimethylamine N-oxide [periplasm] → Trimethylamine [periplasm] + 2-Demethylmenaquinone 8 [cytosol] + H2O [periplasm]. Trimethylamine N-oxide reductase (demethylmenaquinol 8) (periplasm), no gene assigned.
- 2-Demethylmenaquinone 8 + H+ + NADH → 2-Demethylmenaquinol 8 + NAD+ in the cytosol. NADH dehydrogenase (demethylmenaquinone-8 & 0 protons), no gene assigned.
- 2-Demethylmenaquinone 8 + H+ + NADPH → 2-Demethylmenaquinol 8 + NADP+ in the cytosol. NADPH Quinone Reductase (2-Demethylmenaquinone-8), no gene assigned.